# Ascorbate and aldarate metabolism - Corynebacterium glutamicum R
KEGG pathway cgt00053
Organism: Corynebacterium glutamicum R (Prokaryotes > Bacteria > Actinomycetota > Corynebacterium)
Genes are placed on KEGG's reference pathway by orthology. The organism may not use every step.
Class: Metabolism > Carbohydrate metabolism

[Reactions]
* UDP-glucose => UDP-glucuronate. UDP-glucose + H2O + 2 NAD+ <=> UDP-glucuronate + 2 NADH + 2 H+ (R00286, EC 1.1.1.22). Catalysed by UDPglucose 6-dehydrogenase: cgR_0673, cgR_2736.
* Ascorbate => L-Ascorbate 6-phosphate. Protein N(pi)-phospho-L-histidine + Ascorbate <=> Protein histidine + L-Ascorbate 6-phosphate (R07671, EC 2.7.1.194). Catalysed by ascorbate PTS system EIIA or EIIAB component: cgR_2923; ascorbate PTS system EIIC component: cgR_2922.
* D-Glucuronolactone <=> D-Glucarate. D-Glucuronolactone + NAD+ + 2 H2O <=> D-Glucarate + NADH + H+ (R02957, EC 1.2.1.3). Catalysed by aldehyde dehydrogenase (NAD+): cgR_2330, cgR_2572, cgR_0659.
* 5-Dehydro-4-deoxy-D-glucarate <=> 2,5-Dioxopentanoate. 5-Dehydro-4-deoxy-D-glucarate <=> 2,5-Dioxopentanoate + H2O + CO2 (R02279, EC 4.2.1.41). Catalysed by 5-dehydro-4-deoxyglucarate dehydratase: cgR_0526.
* 2,5-Dioxopentanoate <=> 2-Oxoglutarate. 2,5-Dioxopentanoate + NADP+ + H2O <=> 2-Oxoglutarate + NADPH + H+ (R00264, EC 1.2.1.26, 1.2.1.3). Catalysed by aldehyde dehydrogenase (NAD+): cgR_2330, cgR_2572, cgR_0659; 2,5-dioxopentanoate dehydrogenase: cgR_0525.
